Path2Models BMID000000140439: Phosphonate and phosphinate metabolism
Organism: Weeksella virosa (strain ATCC 43766 / DSM 16922 / JCM 21250 / NBRC 16016 / NCTC 11634 / CL345/78)
2 reactions and 2 genes.
The model assigns no subsystems; reactions are grouped by the KEGG pathway of their KEGG reaction, so a group may be only a fragment of its pathway. Arrows are two-way because the pipeline did not curate directions.

reaction | equation | compartment | EC | gene rule | PMID
MNXR6705_i: Phosphonoacetate phosphonohydrolase | H2O + hydrogen phosphonatoacetate(2-) <=> H(+) + acetate + phosphate | intracellular | 3.11.1.2 | Weevi_1675 | -
R10205_i: alpha-D-Ribose-1,2-cyclic-phosphate-5-phosphate + H2O <=> D-Ribose 1,5-bisphosphate | kegg_C20440 + H2O <=> alpha-D-ribose 1,5-bisphosphate | intracellular | 3.1.4.55 | Weevi_1337 | -

Genes: Weevi_1675, Weevi_1337